pyruvate to cytochrome bd oxidase electron transfer in Isoalcanivorax pacificus
Subsystem of Alcanivorax-pacificus (paromita98/RECONSTRUCTION-OF-GENOME-SCALE-METABOLIC-MODEL), a genome-scale metabolic model of Isoalcanivorax pacificus. It holds 3 reactions and 2 genes.

1. cytochrome oxidase bd (ubiquinol-8: 2 protons) (periplasm) (rxn08288_c0), EC 7.1.1.7, 1.10.3.14
   2 H+ [cytosol] + 0.5 O2 [cytosol] + Ubiquinol-8 [cytosol] -> H2O [cytosol] + 2 H+ [extracellular space] + Ubiquinone-8 [cytosol]
   Genes: NZ_CP004387_1_1696956_1698506 and NZ_CP004387_1_1698550_1699674

2. pyruvic (cytochrome b1) dehydrogenase (rxn09167_c0), EC 1.2.5.1, 1.2.2.2
   H2O + Pyruvate + Ubiquinone-8 -> CO2 + Acetate + Ubiquinol-8  (cytosol)

3. ubiquinol oxidase (rxn12494_c0), EC 7.1.1.7, 1.10.3.14
   4 H+ [cytosol] + O2 [cytosol] + 2 Ubiquinol-8 [cytosol] -> 2 H2O [cytosol] + 4 H+ [extracellular space] + 2 Ubiquinone-8 [cytosol]
   Genes: NZ_CP004387_1_1696956_1698506 and NZ_CP004387_1_1698550_1699674